One subsystem of SRR9221938.asm1 (Gibbons-Lab/2021_microbiome_course_data), a genome-scale metabolic model of an organism or community that the file does not name: 6 reactions and 6 genes.
The model file names no subsystems; reactions are grouped by the subsystem or pathway that their identifiers have in BiGG, VMH, KEGG or MetaCyc, so a group may be only a fragment of its pathway.

1. Iron transport from ferric dicitrate via ABC system  periplasm
   ATP [cytosol] + Fe(III)dicitrate [periplasm] + H2O [cytosol] -> ADP [cytosol] + Fe(III)dicitrate [cytosol] + H+ [cytosol] + Phosphate [cytosol]
   Genes: (k141_167_40 and k141_167_41) or (k141_167_40 and k141_167_42) or (k141_219_12 and k141_219_13)

2. Ferric dicitrate chelation
   2 Citrate + Iron (Fe3+) <-> Fe(III)dicitrate  (cytosol)
   Genes: none (spontaneous)

3. Ferrypioverdine  Pputida specific  Ton dependent transport
   Ferrypyoverdine P putida KT2440 specific [extracellular space] + H+ [periplasm] -> Ferrypyoverdine P putida KT2440 specific [periplasm] + H+ [cytosol]

4. Ferrypyoverdine  dissociation reduction  Pputida specific
   2 Ferrypyoverdine P putida KT2440 specific + Reduced pyrroloquinoline-quinone <-> 2 Fe2+ + 2 H+ + Pyrroloquinoline-quinone + 2 Pyoverdine P putida specific  (periplasm)

5. Pyoverdine export system
   ATP [cytosol] + H2O [cytosol] + Pyoverdine P putida specific [periplasm] -> ADP [cytosol] + H+ [cytosol] + Phosphate [cytosol] + Pyoverdine P putida specific [extracellular space]
   Genes: k141_124_65

6. Ferripyoverdine complex formation  P putida KT2440 specific
   Iron (Fe3+) + Pyoverdine P putida specific <-> Ferrypyoverdine P putida KT2440 specific  (extracellular space)
   Genes: none (spontaneous)

Subsystem: Iron uptake and metabolism